# Mismatch repair - Streptococcus pyogenes MGAS15252 (serotype M59)
KEGG pathway stg03430
Organism: Streptococcus pyogenes MGAS15252 (serotype M59) (Prokaryotes > Bacteria > Bacilli > Streptococcus)
Derived from the reference map by orthology, which does not show that the pathway is active here.
Class: Genetic Information Processing > Replication and repair

Genes:
  mutS.2 (MGAS15252_1671): DNA mismatch repair protein MutS [K03555]
  mutS.1 (MGAS15252_1404): recombination inhibitory protein MutS [K07456]
  mutL (MGAS15252_1649): DNA mismatch repair protein MutL [K03572]
  pcrA (MGAS15252_0973): ATP-dependent DNA helicase, PcrA [K03657; EC 5.6.2.4]
  xseA (MGAS15252_1117): exodeoxyribonuclease VII large subunit XseA [K03601; EC 3.1.11.6]
  xseB (MGAS15252_1116): exodeoxyribonuclease VII small subunit XseB [K03602; EC 3.1.11.6]
  recJ (MGAS15252_0756): single-stranded-DNA-specific exonuclease protein RecJ [K07462; EC 3.1.-.-]
  ssb.1 (MGAS15252_0136): single-stranded DNA-binding protein Ssb [K03111]
  ssb.2 (MGAS15252_1397): single-stranded DNA-binding protein Ssb [K03111]
  dnaE (MGAS15252_0992): DNA polymerase III alpha subunit, DnaE [K02337; EC 2.7.7.7]
  polC (MGAS15252_1518): DNA polymerase III alpha subunit PolC [K03763; EC 2.7.7.7]
  dnaN (MGAS15252_0002): DNA polymerase III beta subunit protein DnaN [K02338; EC 2.7.7.7]
  dnaX (MGAS15252_1051): DNA polymerase III gamma and tau subunits DnaX [K02343; EC 2.7.7.7]
  holA (MGAS15252_1085): DNA polymerase III delta subunit HolA [K02340; EC 2.7.7.7]
  holB (MGAS15252_0357): DNA polymerase III delta prime subunit HolB [K02341; EC 2.7.7.7]
  dnaQ (MGAS15252_1425): DNA polymerase III epsilon subunit DnaQ [K02342; EC 2.7.7.7]
  ligA (MGAS15252_0601): DNA ligase LigA [K01972; EC 6.5.1.2]
